One subsystem of Path2Models BMID000000141561, a genome-scale metabolic model of Lactobacillus reuteri (strain ATCC 55730 / SD2112): 15 reactions and 20 genes.
The model assigns no subsystems; reactions are grouped by the KEGG pathway of their KEGG reaction, so a group may be only a fragment of its pathway. Arrows are two-way because the pipeline did not curate directions.

- H(+) + 3-phospho-D-glycerate + ADP <=> D-glycerate + ATP in the intracellular. ATP:(R)-glycerate 3-phosphotransferase (EC 2.7.1.31), encoded by HMPREF0538_21864 or MetaCyc_GH1M_1971_MONOMER.
- H2O + D-glyceraldehyde + NAD(+) <=> 2 H(+) + NADH(2-) + D-glycerate in the intracellular. D-Glyceraldehyde:NAD+ oxidoreductase (EC 1.2.1.3), encoded by MetaCyc_GH1M_964_MONOMER.
- H(+) + NADH(2-) + glycerone <=> NAD(+) + alditol in the intracellular. glycerol:NAD+ 2-oxidoreductase (EC 1.1.1.1, 1.1.1.14, 1.1.1.287, 1.1.1.6, 1.1.99.22), encoded by HMPREF0538_21046 or MetaCyc_GH1M_1089_MONOMER.
- H(+) + sn-glycerol 3-phosphate(2-) + ADP <=> ATP + alditol in the intracellular. ATP:glycerol 3-phosphotransferase (EC 2.7.1.30), encoded by HMPREF0538_20120 or MetaCyc_GH1M_130_MONOMER.
- H(+) + glycerone + NADPH <=> NADP(+) + alditol in the intracellular. glycerol:NADP+ 2-oxidoreductase (glycerone-forming) (EC 1.1.1.-, 1.1.1.156), encoded by HMPREF0538_21046.
- H2O + sn-glycerol 3-phosphate(2-) <=> alditol + phosphate in the intracellular. sn-glycerol-3-phosphate phosphohydrolase (EC 3.1.3.21), encoded by HMPREF0538_20120.
- alditol <=> 3-hydroxypropanal + H2O in the intracellular. glycerol hydro-lyase (3-hydroxypropanal-forming) (EC 4.2.1.30), encoded by MetaCyc_GH1M_976_MONOMER.
- H(+) + NADH(2-) + 3-hydroxypropanal <=> propane-1,3-diol + NAD(+) in the intracellular. propane-1,3-diol:NAD+ 1-oxidoreductase (EC 1.1.1.202), encoded by MetaCyc_GH1M_1230_MONOMER.
- H(+) + UDP + 3-D-Glucosyl-1,2-diacylglycerol <=> UDP-D-glucose(2-) + 1,2-diacyl-sn-glycerol in the intracellular. UDPglucose:1,2-diacylglycerol 3-D-glucosyltransferase (EC 2.4.1.157), encoded by HMPREF0538_20342.
- H(+) + a 1,2-diacylglycerol-3-phosphate + ADP <=> ATP + 1,2-diacyl-sn-glycerol in the intracellular. ATP:1,2-diacylglycerol 3-phosphotransferase (EC 2.7.1.107), encoded by HMPREF0538_21992 or MetaCyc_GH1M_578_MONOMER or MetaCyc_GH1M_2100_MONOMER.
- 1,2-diacyl-sn-glycerol + phosphate <=> a 1,2-diacylglycerol-3-phosphate + H2O in the intracellular. 1,2-diacyl-sn-glycerol 3-phosphate phosphohydrolase (EC 3.1.3.4, 3.1.3.81), encoded by HMPREF0538_21992 or MetaCyc_GH1M_1398_MONOMER.
- a 1,2-diacylglycerol-3-phosphate + CoA <=> 1-acyl-sn-glycerol 3-phosphate + acyl-CoA in the intracellular. acyl-CoA:1-acyl-sn-glycerol-3-phosphate 2-O-acyltransferase (EC 2.3.1.51), encoded by HMPREF0538_21935 or MetaCyc_GH1M_2043_MONOMER.
- CoA + 1-acyl-sn-glycerol 3-phosphate <=> acyl-CoA + sn-glycerol 3-phosphate(2-) in the intracellular. acyl-CoA:sn-glycerol-3-phosphate 1-O-acyltransferase (EC 2.3.1.15), encoded by HMPREF0538_20166 or HMPREF0538_22039 or MetaCyc_GH1M_2147_MONOMER.
- 3-[alpha-D-galactosyl-(1->6)-beta-D-galactosyl]-1,2-diacyl-sn-glycerol + H2O <=> D-galactopyranose + 1,2-diacyl-3-beta-D-galactosyl-sn-glycerol in the intracellular. Digalactosyl-diacylglycerol galactohydrolase (EC 3.2.1.22), encoded by HMPREF0538_22175.
- H(+) + ADP + glycerone phosphate <=> ATP + glycerone in the intracellular. ATP:glycerone phosphotransferase (EC 2.7.1.29), no gene assigned.

Genes: HMPREF0538_21864, MetaCyc_GH1M_1971_MONOMER, HMPREF0538_20342, HMPREF0538_21935, MetaCyc_GH1M_2043_MONOMER, HMPREF0538_20166, HMPREF0538_22039, MetaCyc_GH1M_2147_MONOMER, HMPREF0538_20120, MetaCyc_GH1M_130_MONOMER, HMPREF0538_21046, MetaCyc_GH1M_1089_MONOMER, HMPREF0538_22175, HMPREF0538_21992, MetaCyc_GH1M_578_MONOMER, MetaCyc_GH1M_2100_MONOMER, MetaCyc_GH1M_1398_MONOMER, MetaCyc_GH1M_1230_MONOMER, MetaCyc_GH1M_976_MONOMER, MetaCyc_GH1M_964_MONOMER

Subsystem: Glycerolipid metabolism